SRR9222178.asm1 (Gibbons-Lab/2021_microbiome_course_data): PHAs Metabolism
Organism: an organism or community that the file does not name
72 reactions and 2 genes.
The model file names no subsystems; reactions are grouped by the subsystem or pathway that their identifiers have in BiGG, VMH, KEGG or MetaCyc, so a group may be only a fragment of its pathway.

- (R)-3-Hydroxyoctanoyl-[acyl-carrier protein] + Coenzyme A <=> Acyl carrier protein + (R)-Hydroxyoctanoyl-CoA in the cytosol. 3 Hydroxyacyl ACPCoA Transacylase, no gene assigned.
- (R)-Hydroxyoctanoyl-CoA + H2O => 3 hydroxyoctanoic acid + Coenzyme A + H+ in the cytosol. R hydroxy acyl CoA thioesterase  C80, no gene assigned.
- 3 hydroxyoctanoic acid + ATP + Coenzyme A => (R)-Hydroxyoctanoyl-CoA + AMP + Diphosphate in the cytosol. R 3 Hydroxyacid Acyl CoA Synthetase  C80, encoded by k141_135_94.
- 3-Oxooctanoyl-CoA + H+ + Nicotinamide adenine dinucleotide phosphate - reduced <=> (R)-Hydroxyoctanoyl-CoA + Nicotinamide adenine dinucleotide phosphate in the cytosol. 3R  3 Hydroxyacyl CoANADP oxidoreductase (EC 1.1.1.36), encoded by k141_182_131.
- ATP + (R)-3-Hydroxybutanoate + Coenzyme A => (R)-3-Hydroxybutyryl-CoA + AMP + Diphosphate in the cytosol. R 3 Hydroxyacid Acyl CoA Synthetase  C40, encoded by k141_135_94.
- 3-Oxodecanoyl-CoA + H+ + Nicotinamide adenine dinucleotide phosphate - reduced <=> (R)-Hydroxydecanoyl-CoA + Nicotinamide adenine dinucleotide phosphate in the cytosol. 3R  3 Hydroxyacyl CoANADP oxidoreductase (EC 1.1.1.36), encoded by k141_182_131.
- (R)-Hydroxydecanoyl-CoA + H2O => 3 hydroxydecanoic acid + Coenzyme A + H+ in the cytosol. R hydroxy acyl CoA thioesterase  C100, no gene assigned.
- 3 hydroxydecanoic acid + ATP + Coenzyme A => (R)-Hydroxydecanoyl-CoA + AMP + Diphosphate in the cytosol. R 3 Hydroxyacid Acyl CoA Synthetase  C100, encoded by k141_135_94.
- 3 oxo 4Z decenoyl CoA + H+ + Nicotinamide adenine dinucleotide phosphate - reduced <=> 3 Hydroxy 4Z decenoyl CoA + Nicotinamide adenine dinucleotide phosphate in the cytosol. 3R  3 Hydroxyacyl CoANADP oxidoreductase, encoded by k141_182_131.
- 3 Hydroxy 4Z decenoyl CoA <=> 2 trans 4 cis decadienoyl CoA + H2O in the cytosol. 3 hydroxyacyl Coa dehydratase   R  3 hydroxy  4Z  decenyl CoA, no gene assigned.
- 3 Hydroxy 4Z decenoyl CoA + H2O => 3 Hydroxy 4Z decenic acid + Coenzyme A + H+ in the cytosol. R hydroxy phenyl acyl CoA thioesterase  C101, no gene assigned.
- 3 Hydroxy 4Z decenic acid + ATP + Coenzyme A => 3 Hydroxy 4Z decenoyl CoA + AMP + Diphosphate in the cytosol. R 3 Hydroxyacid Acyl CoA Synthetase  C101, encoded by k141_135_94.
- 3-Oxododecanoyl-CoA + H+ + Nicotinamide adenine dinucleotide phosphate - reduced <=> (R)-3-Hydroxydodecanoyl-CoA + Nicotinamide adenine dinucleotide phosphate in the cytosol. R  Hydroxyacyl CoANADP oxidoreductase, encoded by k141_182_131.
- (R)-3-Hydroxydodecanoyl-CoA + H2O => 3 Hydroxydodecanoic acid + Coenzyme A + H+ in the cytosol. R hydroxy acyl CoA thioesterase  C120, no gene assigned.
- 3 Hydroxydodecanoic acid + ATP + Coenzyme A => (R)-3-Hydroxydodecanoyl-CoA + AMP + Diphosphate in the cytosol. R 3 Hydroxyacid Acyl CoA Synthetase  C120, encoded by k141_135_94.
- 3 oxo 5Z dodedecenyl CoA + H+ + Nicotinamide adenine dinucleotide phosphate - reduced <=> (R)-Hydroxydodecanoyl-5-en-CoA + Nicotinamide adenine dinucleotide phosphate in the cytosol. R  Hydroxyacyl CoANADP oxidoreductase, encoded by k141_182_131.
- (R)-Hydroxydodecanoyl-5-en-CoA + H2O => 3 Hydroxydodecanoic 5 en acid + Coenzyme A + H+ in the cytosol. R hydroxy acyl CoA thioesterase  C121, no gene assigned.
- 3 Hydroxydodecanoic 5 en acid + ATP + Coenzyme A => (R)-Hydroxydodecanoyl-5-en-CoA + AMP + Diphosphate in the cytosol. R 3 Hydroxyacid Acyl CoA Synthetase  C121, encoded by k141_135_94.
- 3 oxo 6Z dodedecenyl CoA + H+ + Nicotinamide adenine dinucleotide phosphate - reduced <=> 3 hydroxy 6Z dodedecenyl CoA + Nicotinamide adenine dinucleotide phosphate in the cytosol. R  Hydroxyacyl CoANADP oxidoreductase, encoded by k141_182_131.
- 3 hydroxy 6Z dodedecenyl CoA + H2O => 3 Hydroxydodecanoic 6 en acid + Coenzyme A + H+ in the cytosol. R hydroxy acyl CoA thioesterase  C121d6, no gene assigned.
- 3 Hydroxydodecanoic 6 en acid + ATP + Coenzyme A => 3 hydroxy 6Z dodedecenyl CoA + AMP + Diphosphate in the cytosol. R 3 Hydroxyacid Acyl CoA Synthetase  C121d6, encoded by k141_135_94.
- 3-Oxotetradecanoyl-CoA + H+ + Nicotinamide adenine dinucleotide phosphate - reduced <=> (R)-3-hydroxytetradecanoyl-coa + Nicotinamide adenine dinucleotide phosphate in the cytosol. 3R  3 Hydroxyacyl CoANADP oxidoreductase (EC 1.1.1.36), encoded by k141_182_131.
- (R)-3-hydroxytetradecanoyl-coa + H2O => 3 Hydroxytetradecanoic acid + Coenzyme A + H+ in the cytosol. R hydroxy acyl CoA thioesterase  C140, no gene assigned.
- 3 Hydroxytetradecanoic acid + ATP + Coenzyme A => (R)-3-hydroxytetradecanoyl-coa + AMP + Diphosphate in the cytosol. R 3 Hydroxyacid Acyl CoA Synthetase  C140, encoded by k141_135_94.
- 3 oxo 5Z tetradecenyl CoA + H+ + Nicotinamide adenine dinucleotide phosphate - reduced <=> 3 hydroxy 5Z tetradecenyl CoA + Nicotinamide adenine dinucleotide phosphate in the cytosol. R  Hydroxyacyl CoANADP oxidoreductase, encoded by k141_182_131.
- 3 hydroxy 5Z tetradecenyl CoA + H2O => 3 hydroxy 5Z tetradecenic acid + Coenzyme A + H+ in the cytosol. R hydroxy acyl CoA thioesterase  C141, no gene assigned.
- 3 hydroxy 5Z tetradecenic acid + ATP + Coenzyme A => 3 hydroxy 5Z tetradecenyl CoA + AMP + Diphosphate in the cytosol. R 3 Hydroxyacid Acyl CoA Synthetase  C141, encoded by k141_135_94.
- 3 oxo 7Z tetradecenyl CoA + H+ + Nicotinamide adenine dinucleotide phosphate - reduced <=> (R)-3-hydroxy-cis-myristol-7-eoyl-CoA + Nicotinamide adenine dinucleotide phosphate in the cytosol. R  Hydroxyacyl CoANADP oxidoreductase, encoded by k141_182_131.
- (R)-3-hydroxy-cis-myristol-7-eoyl-CoA + H2O => 3 hydroxy cis myristol 7 en + Coenzyme A + H+ in the cytosol. R hydroxy acyl CoA thioesterase  C141, no gene assigned.
- 3 hydroxy cis myristol 7 en + ATP + Coenzyme A => (R)-3-hydroxy-cis-myristol-7-eoyl-CoA + AMP + Diphosphate in the cytosol. R 3 Hydroxyacid Acyl CoA Synthetase  C141, encoded by k141_135_94.
- 3 oxo 5Z 8Z tetradec dienyl CoA + H+ + Nicotinamide adenine dinucleotide phosphate - reduced <=> 3 hydroxy 5Z 8Z tetradecedienyl CoA + Nicotinamide adenine dinucleotide phosphate in the cytosol. R  Hydroxyacyl CoANADP oxidoreductase, encoded by k141_182_131.
- 3 hydroxy 5Z 8Z tetradecedienyl CoA + H2O => 3 hydroxy 5Z 8Z tetradecedienic acid + Coenzyme A + H+ in the cytosol. R hydroxy acyl CoA thioesterase  C142, no gene assigned.
- 3 hydroxy 5Z 8Z tetradecedienic acid + ATP + Coenzyme A => 3 hydroxy 5Z 8Z tetradecedienyl CoA + AMP + Diphosphate in the cytosol. R 3 Hydroxyacid Acyl CoA Synthetase  C142, encoded by k141_135_94.
- 3-Oxohexanoyl-CoA + H+ + Nicotinamide adenine dinucleotide phosphate - reduced <=> (R)-Hydroxyhexanoyl-CoA + Nicotinamide adenine dinucleotide phosphate in the cytosol. 3R  3 Hydroxyacyl CoANADP oxidoreductase (EC 1.1.1.36), encoded by k141_182_131.
- (R)-Hydroxyhexanoyl-CoA + H2O => 3 hydroxyhexanoic acid + Coenzyme A + H+ in the cytosol. R hydroxy acyl CoA thioesterase  C60, no gene assigned.
- 3 hydroxyhexanoic acid + ATP + Coenzyme A => (R)-Hydroxyhexanoyl-CoA + AMP + Diphosphate in the cytosol. R 3 Hydroxyacid Acyl CoA Synthetase  C60, encoded by k141_135_94.
- 3 oxoheptanoyl CoA + H+ + Nicotinamide adenine dinucleotide phosphate - reduced <=> 3 Hydroxyheptanoyl CoA + Nicotinamide adenine dinucleotide phosphate in the cytosol. 3R  3 Hydroxyacyl CoANADP oxidoreductase, encoded by k141_182_131.
- 3 Hydroxyheptanoyl CoA + H2O => 3 hydroxyheptanoic acid + Coenzyme A + H+ in the cytosol. R hydroxy acyl CoA thioesterase  C70, no gene assigned.
- 3 hydroxyheptanoic acid + ATP + Coenzyme A => 3 Hydroxyheptanoyl CoA + AMP + Diphosphate in the cytosol. R 3 Hydroxyacid Acyl CoA Synthetase  C70, encoded by k141_135_94.
- 3 Oxononanoyl CoA + H+ + Nicotinamide adenine dinucleotide phosphate - reduced <=> 3 Hydroxynonanoyl CoA + Nicotinamide adenine dinucleotide phosphate in the cytosol. 3R  3 Hydroxyacyl CoANADP oxidoreductase, encoded by k141_182_131.
- 3 Hydroxynonanoyl CoA + H2O => 3 hydroxynonanoic acid + Coenzyme A + H+ in the cytosol. R hydroxy acyl CoA thioesterase  C90, no gene assigned.
- 3 hydroxynonanoic acid + ATP + Coenzyme A => 3 Hydroxynonanoyl CoA + AMP + Diphosphate in the cytosol. R 3 Hydroxyacid Acyl CoA Synthetase  C90, encoded by k141_135_94.
- 3 Oxophenyldecanoyl CoA + H+ + Nicotinamide adenine dinucleotide phosphate - reduced <=> 3 Hydroxyphenyldecanoyl CoA + Nicotinamide adenine dinucleotide phosphate in the cytosol. R  Hydroxyacyl CoANADP oxidoreductase, encoded by k141_182_131.
- 3 Hydroxyphenyldecanoyl CoA + H2O => 3 Hydroxy 10 phenyldecanoic acid + Coenzyme A + H+ in the cytosol. R hydroxy phenyl acyl CoA thioesterase  Phenyl C100, no gene assigned.
- 3 Hydroxy 10 phenyldecanoic acid + ATP + Coenzyme A => 3 Hydroxyphenyldecanoyl CoA + AMP + Diphosphate in the cytosol. R 3 Hydroxyacid Acyl CoA Synthetase  Phenyl C100, encoded by k141_135_94.
- 3 Oxophenylbutanoyl CoA + H+ + Nicotinamide adenine dinucleotide phosphate - reduced <=> 3 Hydroxyphenylbutanoyl CoA + Nicotinamide adenine dinucleotide phosphate in the cytosol. R  Hydroxyacyl CoANADP oxidoreductase, encoded by k141_182_131.
- 3 Hydroxyphenylbutanoyl CoA + H2O => 3 Hydroxyphenylbutanoic acid + Coenzyme A + H+ in the cytosol. R hydroxy phenyl acyl CoA thioesterase  Phenyl C40, no gene assigned.
- 3 Hydroxyphenylbutanoic acid + ATP + Coenzyme A => 3 Hydroxyphenylbutanoyl CoA + AMP + Diphosphate in the cytosol. R 3 Hydroxyacid Acyl CoA Synthetase  Phenyl C40, encoded by k141_135_94.
- 3 Oxophenylpentanoyl CoA + H+ + Nicotinamide adenine dinucleotide phosphate - reduced <=> 3 Hydroxyphenylpentanoyl CoA + Nicotinamide adenine dinucleotide phosphate in the cytosol. R  Hydroxyacyl CoANADP oxidoreductase, encoded by k141_182_131.
- 3 Hydroxyphenylpentanoyl CoA + H2O => 3 Hydroxy 5 phenylpentanoic acic + Coenzyme A + H+ in the cytosol. R hydroxy phenyl acyl CoA thioesterase  Phenyl C50, no gene assigned.
- 3 Hydroxy 5 phenylpentanoic acic + ATP + Coenzyme A => 3 Hydroxyphenylpentanoyl CoA + AMP + Diphosphate in the cytosol. R 3 Hydroxyacid Acyl CoA Synthetase  Phenyl C50, encoded by k141_135_94.
- 3 Oxophenylhexanoyl CoA + H+ + Nicotinamide adenine dinucleotide phosphate - reduced <=> 3 Hydroxyphenylhexanoyl CoA + Nicotinamide adenine dinucleotide phosphate in the cytosol. R  Hydroxyacyl CoANADP oxidoreductase, encoded by k141_182_131.
- 3 Hydroxyphenylhexanoyl CoA + H2O => 3 Hydroxy 6 phenylhexanoic acid + Coenzyme A + H+ in the cytosol. R hydroxy phenyl acyl CoA thioesterase  Phenyl C60, no gene assigned.
- 3 Hydroxy 6 phenylhexanoic acid + ATP + Coenzyme A => 3 Hydroxyphenylhexanoyl CoA + AMP + Diphosphate in the cytosol. R 3 Hydroxyacid Acyl CoA Synthetase  Phenyl C60, encoded by k141_135_94.
- 3 Oxophenylheptanoyl CoA + H+ + Nicotinamide adenine dinucleotide phosphate - reduced <=> 3 Hydroxyphenylheptanoyl CoA + Nicotinamide adenine dinucleotide phosphate in the cytosol. R  Hydroxyacyl CoANADP oxidoreductase, encoded by k141_182_131.
- 3 Hydroxyphenylheptanoyl CoA + H2O => 3 Hydroxy 7 phenylheptanoic acid + Coenzyme A + H+ in the cytosol. R hydroxy phenyl acyl CoA thioesterase  Phenyl C70, no gene assigned.
- 3 Hydroxy 7 phenylheptanoic acid + ATP + Coenzyme A => 3 Hydroxyphenylheptanoyl CoA + AMP + Diphosphate in the cytosol. R 3 Hydroxyacid Acyl CoA Synthetase  Phenyl C70, encoded by k141_135_94.
- 3 Oxophenyloctanoyl CoA + H+ + Nicotinamide adenine dinucleotide phosphate - reduced <=> 3 Hydroxyphenyloctanoyl CoA + Nicotinamide adenine dinucleotide phosphate in the cytosol. R  Hydroxyacyl CoANADP oxidoreductase, encoded by k141_182_131.
- 3 Hydroxyphenyloctanoyl CoA + H2O => 3 Hydroxy 8 phenyloctanoic acid + Coenzyme A + H+ in the cytosol. R hydroxy phenyl acyl CoA thioesterase  Phenyl C80, no gene assigned.
- 3 Hydroxy 8 phenyloctanoic acid + ATP + Coenzyme A => 3 Hydroxyphenyloctanoyl CoA + AMP + Diphosphate in the cytosol. R 3 Hydroxyacid Acyl CoA Synthetase  Phenyl C80, encoded by k141_135_94.
- 3 Oxophenylnonanoyl CoA + H+ + Nicotinamide adenine dinucleotide phosphate - reduced <=> 3 Hydroxyphenylnonanoyl CoA + Nicotinamide adenine dinucleotide phosphate in the cytosol. R  Hydroxyacyl CoANADP oxidoreductase, encoded by k141_182_131.
- 3 Hydroxyphenylnonanoyl CoA + H2O => 3 Hydroxy 9 phenylnonanoic acid + Coenzyme A + H+ in the cytosol. R hydroxy phenyl acyl CoA thioesterase  Phenyl C90, no gene assigned.
- 3 Hydroxy 9 phenylnonanoic acid + ATP + Coenzyme A => 3 Hydroxyphenylnonanoyl CoA + AMP + Diphosphate in the cytosol. R 3 Hydroxyacid Acyl CoA Synthetase  Phenyl C90, encoded by k141_135_94.
- 3 Oxo 6 acetylthiohexanoyl CoA + H+ + Nicotinamide adenine dinucleotide phosphate - reduced <=> 3 Hydroxy 6 acetylthiohexanoyl CoA + Nicotinamide adenine dinucleotide phosphate in the cytosol. R  Hydroxyacyl CoANADP oxidoreductase, encoded by k141_182_131.
- 3 Hydroxy 6 acetylthiohexanoyl CoA + H2O => 3 Hydroxy 6acetylthiohexanoic acid + Coenzyme A + H+ in the cytosol. R hydroxy acetylthio acyl CoA thioesterase  Acetylthio C60, no gene assigned.
- 3 Hydroxy 6acetylthiohexanoic acid + ATP + Coenzyme A => 3 Hydroxy 6 acetylthiohexanoyl CoA + AMP + Diphosphate in the cytosol. R 3 Hydroxyacid Acyl CoA Synthetase  Acetylthio C60, encoded by k141_135_94.
- 3 Hydroxyhexadecanoic acid + ATP + Coenzyme A => 3 Hydroxyhexadecanoyl CoA + AMP + Diphosphate in the cytosol. R 3 Hydroxyacid Acyl CoA Synthetase  C160, encoded by k141_135_94.
- 3 Hydroxyhexadecanoyl CoA + H2O => 3 Hydroxyhexadecanoic acid + Coenzyme A + H+ in the cytosol. R hydroxy acyl CoA thioesterase  C160, no gene assigned.
- 3 Hydroxypentanoic acid + ATP + Coenzyme A => 3 Hydroxpypentoyl CoA + AMP + Diphosphate in the cytosol. R 3 Hydroxyacid Acyl CoA Synthetase  C50, encoded by k141_135_94.
- 3 Hydroxpypentoyl CoA + H2O => 3 Hydroxypentanoic acid + Coenzyme A + H+ in the cytosol. R hydroxy acyl CoA thioesterase  C50, no gene assigned.
- 3 Hydroxy 4 acetylthiobutanoic acid + ATP + Coenzyme A => 3 Hydroxy 4 acetylthiobutanyl CoA + AMP + Diphosphate in the cytosol. R 3 Hydroxyacid Acyl CoA Synthetase  Acetylthio C40, encoded by k141_135_94.
- 3 Hydroxy 4 acetylthiobutanyl CoA + H2O => 3 Hydroxy 4 acetylthiobutanoic acid + Coenzyme A + H+ in the cytosol. R hydroxy acetylthio acyl CoA thioesterase  Acetylthio C40, no gene assigned.